Glycine and Serine Metabolism in an organism or community that the file does not name
Subsystem of SRR9219963.asm1 (Gibbons-Lab/2021_microbiome_course_data), a genome-scale metabolic model of an organism or community that the file does not name. It holds 11 reactions and 14 genes.
The model file names no subsystems; reactions are grouped by the subsystem or pathway that their identifiers have in BiGG, VMH, KEGG or MetaCyc, so a group may be only a fragment of its pathway.

reaction | equation | compartment | EC | gene rule | PMID
D-serine dehydrogenase | NADP+ + D-Serine <=> 2-Aminomalonate semialdehyde + H+ + NADPH | cytosol | - | k141_186_8 or k141_218_66 | -
L-serine dehydrogenase | NADP+ + L-Serine <=> 2-Aminomalonate semialdehyde + H+ + NADPH | cytosol | 1.1.1.276 | k141_186_8 or k141_218_66 | -
Glycerate kinase | ATP + (R)-Glycerate => D-Glycerate 2-phosphate + ADP + H+ | cytosol | 2.7.1.165, 2.7.1.31 | k141_126_3 | -
Phosphoglycerate dehydrogenase | 3-Phospho-D-glycerate + NAD+ => 3-Phosphohydroxypyruvate + H+ + NADH | cytosol | 1.1.1.95 | k141_26_8 | -
Phosphoserine transaminase | 3-Phosphohydroxypyruvate + L-Glutamate => 2-Oxoglutarate + O-Phospho-L-serine | cytosol | 2.6.1.52 | - | -
Phosphoserine phosphatase (L-serine) | H2O + O-Phospho-L-serine => Phosphate + L-Serine | cytosol | 3.1.3.3 | k141_117_5 or k141_161_2 or k141_55_34 | -
Glycine hydroxymethyltransferase, reversible | L-Serine + 5,6,7,8-Tetrahydrofolate <=> Glycine + H2O + 5,10-Methylenetetrahydrofolate | cytosol | 2.1.2.1 | k141_104_57 | -
Glycine C-acetyltransferase | Acetyl-CoA + Glycine <=> L-2-Amino-3-oxobutanoate + CoA | cytosol | 2.3.1.29, 2.3.1.37 | k141_195_34 | -
L-serine deaminase | L-Serine => Ammonium + Pyruvate | cytosol | 4.3.1.15, 4.3.1.17, 4.3.1.19 | k141_194_57 or k141_195_29 or (k141_194_57 and k141_194_58) | -
D-serine deaminase | D-Serine => Ammonium + Pyruvate | cytosol | 4.3.1.18 | k141_195_29 | -
L-threonine dehydrogenase | NAD+ + L-Threonine => L-2-Amino-3-oxobutanoate + H+ + NADH | cytosol | 1.1.1.103 | k141_195_33 or k141_34_11 | -